bja00040 in an organism or community that the file does not name
Subsystem of temp_beforeGIMME (diCenzo-Lab/011_2023_Soybean_FBA), a genome-scale metabolic model of an organism or community that the file does not name. It holds 10 reactions and 7 genes.
The model file names no subsystems; reactions are grouped by the subsystem or pathway that their identifiers have in BiGG, VMH, KEGG or MetaCyc, so a group may be only a fragment of its pathway.

reaction | equation | compartment | EC | gene rule | PMID
Bacteroid_ARAI | Bacteroid_arab__L <=> Bacteroid_rbl__L | cytosol | - | - | -
Bacteroid_RBK_L1 | Bacteroid_atp + Bacteroid_rbl__L <=> Bacteroid_adp + Bacteroid_h + Bacteroid_ru5p__L | cytosol | - | - | -
Bacteroid_XYLK | Bacteroid_atp + Bacteroid_xylu__D <=> Bacteroid_adp + Bacteroid_h + Bacteroid_xu5p__D | cytosol | - | Bacteroid_bll5785 or Bacteroid_blr1119 | -
Bacteroid_EDA | Bacteroid_2ddg6p + Bacteroid_h <=> Bacteroid_g3p + Bacteroid_pyr | cytosol | - | Bacteroid_blr3923 | -
Bacteroid_MANAO | Bacteroid_mana + Bacteroid_nad <=> Bacteroid_fruur + Bacteroid_h + Bacteroid_nadh | cytosol | - | Bacteroid_blr6836 | -
Bacteroid_GUI1 | Bacteroid_glcur <=> Bacteroid_fruur | cytosol | - | - | -
Bacteroid_RBP4E | Bacteroid_ru5p__L <=> Bacteroid_xu5p__D | cytosol | - | - | -
Bacteroid_MNNH | Bacteroid_mana <=> Bacteroid_2ddglcn + Bacteroid_h2o | cytosol | - | Bacteroid_bll6830 | -
Bacteroid_DDGLK | Bacteroid_2ddglcn + Bacteroid_atp => Bacteroid_2ddg6p + Bacteroid_adp + Bacteroid_h | cytosol | - | Bacteroid_blr3922 | -
Bacteroid_XYLI1 | Bacteroid_xyl__D <=> Bacteroid_xylu__D | cytosol | - | Bacteroid_blr1120 | -